Pathway: Thiamine metabolism - Roseateles sp. MS654
KEGG pathway roj00730
Organism: Roseateles sp. MS654 (Prokaryotes > Bacteria > Betaproteobacteria > Roseateles)
Genes are placed on KEGG's reference pathway by orthology. The organism may not use every step.
Only part of this genome's gene assignments is listed here.
Class: Metabolism > Metabolism of cofactors and vitamins

Reactions
Aminoimidazole ribotide => 4-Amino-2-methyl-5-(phosphooxymethyl)pyrimidine. Aminoimidazole ribotide + S-Adenosyl-L-methionine <=> 4-Amino-2-methyl-5-(phosphooxymethyl)pyrimidine + 5'-Deoxyadenosine + L-Methionine + Formate + CO (R03472, EC 4.1.99.17). Catalysed by phosphomethylpyrimidine synthase: thiC (ACO228_21970).
Thiamin monophosphate => Thiamin diphosphate. ATP + Thiamin monophosphate <=> ADP + Thiamin diphosphate (R00617, EC 2.7.4.16). Catalysed by thiamine-monophosphate kinase: thiL (ACO228_16300).
